model_updatedBiggDatabase (BioSystemsUM/bit-analysis): Reactions with no subsystem (part 4 of 5)
Organism: an organism or community that the file does not name
730 reactions and 341 genes.

reaction | equation | compartment | EC | gene rule | PMID
amet c+hcys L c→ahcys c+h c+met L c | hcys L c L-Homocysteine + amet c S-Adenosyl-L-methionine -> ahcys c S-Adenosyl-L-homocysteine + h c H+ + met L c L-Methionine | cytosol | 2.1.1.10 | WP_011098070 | -
hcys L c+ser L c→cyst L c+h2o c | hcys L c L-Homocysteine + ser L c L-Serine -> cyst L c L-Cystathionine + h2o c H2O H2O | cytosol | 4.2.1.22 | WP_004088322 or WP_004090730 | -
acser c+h2s c→ac c+cys L c+h c | acser c O-Acetyl-L-serine + h2s c Hydrogen sulfide -> ac c Acetate + h c H+ + cys L c L-Cysteine | cytosol | 2.5.1.65, 2.5.1.47 | WP_080513037 or WP_004090730 | -
4ppan c+ctp c+cys L c→4ppcys c+cmp c+h c+ppi c | 4ppan c D-4'-Phosphopantothenate + ctp c CTP C9H12N3O14P3 + cys L c L-Cysteine -> h c H+ + cmp c CMP C9H12N3O8P + ppi c Diphosphate + 4ppcys c N-((R)-4-Phosphopantothenoyl)-L-cysteine | cytosol | 6.3.2.5 | WP_004089072 | -
atp c+cmp c⇌adp c+cdp c | cmp c CMP C9H12N3O8P + atp c ATP C10H12N5O13P3 <-> adp c ADP C10H12N5O10P2 + cdp c CDP C9H12N3O11P2 | cytosol | 2.7.4.25, 2.7.4.14 | WP_004088168 | -
atp c+cdp c⇌adp c+ctp c | cdp c CDP C9H12N3O11P2 + atp c ATP C10H12N5O13P3 <-> adp c ADP C10H12N5O10P2 + ctp c CTP C9H12N3O14P3 | cytosol | 2.7.4.6 | WP_004089711 or WP_004089324 or WP_011098147 | -
ctp c+kdo c→ckdo c+ppi c | kdo c 3-Deoxy-D-manno-2-octulosonate + ctp c CTP C9H12N3O14P3 -> ppi c Diphosphate + ckdo c CMP-3-deoxy-D-manno-octulosonate | cytosol | 2.7.7.38 | WP_004084478 | -
ckdo c+lipidA c→cmp c+h c+kdolipid4 c | lipidA c 2,3,2'3'-Tetrakis(beta-hydroxymyristoyl)-D-glucosaminyl-1,6-beta-D-glucosamine 1,4'-bisphosphate + ckdo c CMP-3-deoxy-D-manno-octulosonate -> h c H+ + cmp c CMP C9H12N3O8P + kdolipid4 c KDO-lipid IV(A) | cytosol | 2.4.99.12 | WP_004090203 | -
ckdo c+kdolipid4 c→cmp c+h c+kdo2lipid4 c | kdolipid4 c KDO-lipid IV(A) + ckdo c CMP-3-deoxy-D-manno-octulosonate -> h c H+ + cmp c CMP C9H12N3O8P + kdo2lipid4 c KDO(2)-lipid IV(A) | cytosol | 2.4.99.13 | WP_004090203 | -
hdeACP c+kdo2lipid4 c→ACP c+kdo2lipid4p c | hdeACP c Cis-hexadec-9-enoyl-[acyl-carrier protein] (n-C16:1) + kdo2lipid4 c KDO(2)-lipid IV(A) -> ACP c Acyl carrier protein + kdo2lipid4p c KDO(2)-lipid IV(A) with palmitoleoyl | cytosol | - | WP_004088753 | -
ddcaACP c+kdo2lipid4 c→ACP c+kdo2lipid4L c | kdo2lipid4 c KDO(2)-lipid IV(A) + ddcaACP c Dodecanoyl-ACP (n-C12:0ACP) -> ACP c Acyl carrier protein + kdo2lipid4L c KDO(2)-lipid IV(A) with laurate | cytosol | 2.3.1.241 | WP_004088753 | -
0.66atp c+0.2ctp c+0.32gtp c+0.4h2o c+0.22utp c→0.4adp c+0.4h c+0.4pi c+ppi c+0.01RNA LLA c | 0.22 utp c UTP C9H11N2O15P3 + 0.2 ctp c CTP C9H12N3O14P3 + 0.66 atp c ATP C10H12N5O13P3 + 0.4 h2o c H2O H2O + 0.32 gtp c GTP C10H12N5O14P3 -> 0.4 pi c Phosphate + 0.4 adp c ADP C10H12N5O10P2 + 0.4 h c H+ + 0.01 RNA LLA c RNA biosynthesis lactis + ppi c Diphosphate | cytosol | - | - | -
ctp c+h2o c→cmp c+h c+ppi c | ctp c CTP C9H12N3O14P3 + h2o c H2O H2O -> h c H+ + cmp c CMP C9H12N3O8P + ppi c Diphosphate | cytosol | 3.6.1.8, 3.6.1.9, 3.6.1.65 | WP_011097995 | -
4ppan c+ctp c+cys L c→4ppcys c+cdp c+h c+pi c | 4ppan c D-4'-Phosphopantothenate + ctp c CTP C9H12N3O14P3 + cys L c L-Cysteine -> pi c Phosphate + h c H+ + cdp c CDP C9H12N3O11P2 + 4ppcys c N-((R)-4-Phosphopantothenoyl)-L-cysteine | cytosol | 6.3.2.5 | WP_004089072 | -
metsox S L c+trdrd c→h2o c+met L c+trdox c | trdrd c Reduced thioredoxin + metsox S L c L-Methionine Sulfoxide -> met L c L-Methionine + trdox c Oxidized thioredoxin + h2o c H2O H2O | cytosol | 1.8.4.13, 1.8.4.14 | WP_004087331 and WP_004089304 | -
paps c+trdrd c→2.0h c+pap c+so3 c+trdox c | paps c 3'-Phosphoadenylyl sulfate + trdrd c Reduced thioredoxin -> 2 h c H+ + pap c Adenosine 3',5'-bisphosphate + trdox c Oxidized thioredoxin + so3 c Sulfite | cytosol | 1.8.4.8 | (WP_014607555 and WP_004087331) or WP_014607555 | -
h2o c+pap c→amp c+pi c | pap c Adenosine 3',5'-bisphosphate + h2o c H2O H2O -> amp c AMP C10H12N5O7P + pi c Phosphate | cytosol | 3.1.3.97, 3.1.3.7 | - | -
metsox R L c+trdrd c→h2o c+met L c+trdox c | metsox R L c L-methionine-R-sulfoxide + trdrd c Reduced thioredoxin -> met L c L-Methionine + trdox c Oxidized thioredoxin + h2o c H2O H2O | cytosol | 1.8.4.14 | WP_004087331 and WP_004090632 | -
acmana c+h2o c+pep c→acnam c+pi c | acmana c N-Acetyl-D-mannosamine + pep c Phosphoenolpyruvate + h2o c H2O H2O -> pi c Phosphate + acnam c N-Acetylneuraminate | cytosol | 2.5.1.56 | - | -
2pg c⇌h2o c+pep c | 2pg c D-Glycerate 2-phosphate <-> pep c Phosphoenolpyruvate + h2o c H2O H2O | cytosol | 4.2.1.11 | WP_004090385 | -
pep c+uacgam c→pi c+uaccg c | uacgam c UDP-N-acetyl-D-glucosamine + pep c Phosphoenolpyruvate -> pi c Phosphate + uaccg c UDP-N-acetyl-3-O-(1-carboxyvinyl)-D-glucosamine | cytosol | 2.5.1.7 | WP_004088094 | -
ara5p c+h2o c+pep c→kdo8p c+pi c | ara5p c D-Arabinose 5-phosphate + pep c Phosphoenolpyruvate + h2o c H2O H2O -> pi c Phosphate + kdo8p c 3-Deoxy-D-manno-octulosonate 8-phosphate | cytosol | 2.5.1.55 | WP_012382686 | -
h2o c+kdo8p c→kdo c+pi c | kdo8p c 3-Deoxy-D-manno-octulosonate 8-phosphate + h2o c H2O H2O -> pi c Phosphate + kdo c 3-Deoxy-D-manno-2-octulosonate | cytosol | 3.1.3.45 | WP_004572793 | -
nadh c+2.0no c+2.0o2 c→h c+nad c+2.0no3 c | nadh c Nicotinamide adenine dinucleotide - reduced + 2 no c Nitric oxide + 2 o2 c O2 O2 -> h c H+ + nad c Nicotinamide adenine dinucleotide + 2 no3 c Nitrate | cytosol | 1.14.12.17 | WP_011098151 | -
h2o c+imp c+nad c→h c+nadh c+xmp c | imp c IMP C10H11N4O8P + nad c Nicotinamide adenine dinucleotide + h2o c H2O H2O -> h c H+ + nadh c Nicotinamide adenine dinucleotide - reduced + xmp c Xanthosine 5'-phosphate | cytosol | 1.1.1.205 | WP_011097971 | -
h2o c+xmp c→pi c+xtsn c | h2o c H2O H2O + xmp c Xanthosine 5'-phosphate -> pi c Phosphate + xtsn c Xanthosine | cytosol | 3.1.3.5 | WP_118853430 | -
atp c+gln L c+h2o c+xmp c→amp c+glu L c+gmp c+2.0h c+ppi c | atp c ATP C10H12N5O13P3 + h2o c H2O H2O + xmp c Xanthosine 5'-phosphate + gln L c L-Glutamine -> amp c AMP C10H12N5O7P + 2 h c H+ + gmp c GMP C10H12N5O8P + glu L c L-Glutamate + ppi c Diphosphate | cytosol | 6.3.5.2 | WP_011097918 | -
gmp c+h2o c→gsn c+pi c | gmp c GMP C10H12N5O8P + h2o c H2O H2O -> pi c Phosphate + gsn c Guanosine | cytosol | 3.1.3.5 | WP_118853430 | -
atp c+gmp c⇌adp c+gdp c | gmp c GMP C10H12N5O8P + atp c ATP C10H12N5O13P3 <-> adp c ADP C10H12N5O10P2 + gdp c GDP C10H12N5O11P2 | cytosol | 2.7.4.8 | WP_004089638 | -
datp c+gmp c⇌dadp c+gdp c | gmp c GMP C10H12N5O8P + datp c DATP C10H12N5O12P3 <-> gdp c GDP C10H12N5O11P2 + dadp c DADP C10H12N5O9P2 | cytosol | 2.7.4.8 | WP_004089638 | -
atp c+dadp c⇌adp c+datp c | dadp c DADP C10H12N5O9P2 + atp c ATP C10H12N5O13P3 <-> adp c ADP C10H12N5O10P2 + datp c DATP C10H12N5O12P3 | cytosol | 2.7.4.6 | WP_004089711 or WP_004089324 | -
datp c+h2o c→damp c+h c+ppi c | datp c DATP C10H12N5O12P3 + h2o c H2O H2O -> h c H+ + ppi c Diphosphate + damp c DAMP C10H12N5O6P | cytosol | 3.6.1.9, 3.6.1.19 | WP_011097995 | -
atp c+damp c⇌adp c+dadp c | damp c DAMP C10H12N5O6P + atp c ATP C10H12N5O13P3 <-> adp c ADP C10H12N5O10P2 + dadp c DADP C10H12N5O9P2 | cytosol | 2.7.4.3, 2.7.4.11, 2.7.4.13 | WP_004089324 | -
damp c+h2o c→dad 2 c+pi c | damp c DAMP C10H12N5O6P + h2o c H2O H2O -> pi c Phosphate + dad 2 c Deoxyadenosine | cytosol | 3.1.3.5, 3.1.3.89 | WP_118853430 | -
1.37atp c+0.32datp c+0.18dctp c+0.18dgtp c+0.32dttp c+1.37h2o c→1.37adp c+1.37h c+1.37pi c+ppi c+0.01DNA LLA c | 0.32 datp c DATP C10H12N5O12P3 + 0.18 dctp c DCTP C9H12N3O13P3 + 0.18 dgtp c DGTP C10H12N5O13P3 + 0.32 dttp c DTTP C10H13N2O14P3 + 1.37 atp c ATP C10H12N5O13P3 + 1.37 h2o c H2O H2O -> 1.37 pi c Phosphate + 1.37 adp c ADP C10H12N5O10P2 + 1.37 h c H+ + ppi c Diphosphate + 0.01 DNA LLA c DNA composition lactis specific | cytosol | - | - | -
dscl c+nad c→h c+nadh c+scl c | nad c Nicotinamide adenine dinucleotide + dscl c Dihydrosirohydrochlorin -> h c H+ + nadh c Nicotinamide adenine dinucleotide - reduced + scl c Sirohydrochlorin | cytosol | 1.3.1.76 | WP_004087438 | -
h2o c+nad c→adprib c+h c+ncam c | nad c Nicotinamide adenine dinucleotide + h2o c H2O H2O -> ncam c Nicotinamide + h c H+ + adprib c ADPribose C15H21N5O14P2 | cytosol | 3.2.2.6, 3.2.2.5 | - | -
adprib c+h2o c→amp c+2.0h c+r5p c | adprib c ADPribose C15H21N5O14P2 + h2o c H2O H2O -> amp c AMP C10H12N5O7P + r5p c Alpha-D-Ribose 5-phosphate + 2 h c H+ | cytosol | 3.6.1.13 | WP_004084881 | -
r5p c+ura c→h2o c+psd5p c | r5p c Alpha-D-Ribose 5-phosphate + ura c Uracil -> psd5p c Pseudouridine 5 phosphate C9H11N2O9P + h2o c H2O H2O | cytosol | - | WP_004087758 or WP_011098270 or WP_004090148 or WP_012382564 or WP_004087836 | -
r5p c+ura c⇌h2o c+psd5p c | r5p c Alpha-D-Ribose 5-phosphate + ura c Uracil <-> psd5p c Pseudouridine 5 phosphate C9H11N2O9P + h2o c H2O H2O | cytosol | - | WP_004087758 or WP_011098270 or WP_004090148 or WP_012382564 or WP_004087836 | -
r5p c⇌ru5p D c | r5p c Alpha-D-Ribose 5-phosphate <-> ru5p D c D-Ribulose 5-phosphate | cytosol | 5.3.1.6 | WP_011098371 | -
ru5p D c⇌ara5p c | ru5p D c D-Ribulose 5-phosphate <-> ara5p c D-Arabinose 5-phosphate | cytosol | 5.3.1.13 | WP_004089192 | -
ru5p D c→db4p c+for c+h c | ru5p D c D-Ribulose 5-phosphate -> for c Formate + h c H+ + db4p c 3,4-dihydroxy-2-butanone 4-phosphate | cytosol | 4.1.99.12 | WP_012382757 | -
ru5p D c⇌xu5p D c | ru5p D c D-Ribulose 5-phosphate <-> xu5p D c D-Xylulose 5-phosphate | cytosol | 5.1.3.1 | WP_172632659 | -
h2o c+ncam c→nac c+nh4 c | ncam c Nicotinamide + h2o c H2O H2O -> nac c Nicotinate + nh4 c Ammonium | cytosol | 3.5.1.19 | WP_011098169 | -
3.0h2o c+2.0nad c+dkmpp c→for c+4.0h c+2.0nadh c+pi c+2kmb c | dkmpp c 2,3-diketo-5-methylthio-1-phosphopentane + 2 nad c Nicotinamide adenine dinucleotide + 3 h2o c H2O H2O -> pi c Phosphate + for c Formate + 4 h c H+ + 2 nadh c Nicotinamide adenine dinucleotide - reduced + 2kmb c 2-keto-4-methylthiobutyrate | cytosol | - | - | -
mal D c+nad c→co2 c+nadh c+pyr c | nad c Nicotinamide adenine dinucleotide + mal D c D-Malate -> nadh c Nicotinamide adenine dinucleotide - reduced + co2 c CO2 CO2 + pyr c Pyruvate | cytosol | 1.1.1.83 | WP_004090276 or WP_004087531 | -
air c+h2o c+nad c→4ampm c+2.0for c+3.0h c+nadh c | nad c Nicotinamide adenine dinucleotide + air c 5-amino-1-(5-phospho-D-ribosyl)imidazole + h2o c H2O H2O -> 2 for c Formate + 3 h c H+ + nadh c Nicotinamide adenine dinucleotide - reduced + 4ampm c 4-Amino-2-methyl-5-phosphomethylpyrimidine | cytosol | - | WP_126715040 | -
gly c+nad c+thf c→co2 c+mlthf c+nadh c+nh4 c | gly c Glycine + nad c Nicotinamide adenine dinucleotide + thf c 5,6,7,8-Tetrahydrofolate -> nadh c Nicotinamide adenine dinucleotide - reduced + co2 c CO2 CO2 + mlthf c 5,10-Methylenetetrahydrofolate + nh4 c Ammonium | cytosol | 1.8.1.4, 1.4.4.2, 2.1.2.10 | WP_004088445 and WP_004088182 and WP_011097849 and WP_011097905 and WP_004572888 | -
ser L c+thf c⇌gly c+h2o c+mlthf c | thf c 5,6,7,8-Tetrahydrofolate + ser L c L-Serine <-> gly c Glycine + mlthf c 5,10-Methylenetetrahydrofolate + h2o c H2O H2O | cytosol | 2.1.2.1 | WP_012382502 | -
atp c+glucys c+gly c→adp c+gthrd c+h c+pi c | gly c Glycine + glucys c Gamma-L-Glutamyl-L-cysteine + atp c ATP C10H12N5O13P3 -> pi c Phosphate + adp c ADP C10H12N5O10P2 + h c H+ + gthrd c Reduced glutathione | cytosol | 6.3.2.3 | WP_004088866 | -
atp c+gly c+trnagly c→amp c+glytrna c+ppi c | gly c Glycine + trnagly c TRNA(Gly) + atp c ATP C10H12N5O13P3 -> amp c AMP C10H12N5O7P + ppi c Diphosphate + glytrna c Glycyl-tRNA(Gly) | cytosol | 6.1.1.14 | WP_004089759 and WP_004090198 | -
dump c+mlthf c→dhf c+dtmp c | mlthf c 5,10-Methylenetetrahydrofolate + dump c DUMP C9H11N2O8P -> dtmp c DTMP C10H13N2O8P + dhf c 7,8-Dihydrofolate | cytosol | 2.1.1.45 | - | -
3mob c+h2o c+mlthf c→2dhp c+thf c | 3mob c 3-Methyl-2-oxobutanoate + mlthf c 5,10-Methylenetetrahydrofolate + h2o c H2O H2O -> thf c 5,6,7,8-Tetrahydrofolate + 2dhp c 2-Dehydropantoate | cytosol | 2.1.2.11 | WP_004087922 | -
10fthf c+aicar c⇌fprica c+thf c | aicar c 5-Amino-1-(5-Phospho-D-ribosyl)imidazole-4-carboxamide + 10fthf c 10-Formyltetrahydrofolate <-> thf c 5,6,7,8-Tetrahydrofolate + fprica c 5-Formamido-1-(5-phospho-D-ribosyl)imidazole-4-carboxamide | cytosol | 2.1.2.3 | WP_004089901 | -
h2o c+imp c⇌fprica c | imp c IMP C10H11N4O8P + h2o c H2O H2O <-> fprica c 5-Formamido-1-(5-phospho-D-ribosyl)imidazole-4-carboxamide | cytosol | 3.5.4.10, 2.1.2.3 | WP_004089901 | -
nad c+nadph c→nadh c+nadp c | nadph c Nicotinamide adenine dinucleotide phosphate - reduced + nad c Nicotinamide adenine dinucleotide -> nadh c Nicotinamide adenine dinucleotide - reduced + nadp c Nicotinamide adenine dinucleotide phosphate | cytosol | 1.6.1.1, 1.6.1.2, 1.6.1.3 | WP_004572888 | -
h2o c+histd c+2.0nad c→3.0h c+his L c+2.0nadh c | histd c L-Histidinol + 2 nad c Nicotinamide adenine dinucleotide + h2o c H2O H2O -> 3 h c H+ + 2 nadh c Nicotinamide adenine dinucleotide - reduced + his L c L-Histidine | cytosol | 1.1.1.23 | WP_004090471 | -
atp c+his L c+trnahis c→amp c+h c+histrna c+ppi c | his L c L-Histidine + trnahis c TRNA(His) + atp c ATP C10H12N5O13P3 -> amp c AMP C10H12N5O7P + h c H+ + ppi c Diphosphate + histrna c L-Histidyl-tRNA(His) | cytosol | - | WP_012382421 | -
3pg c+nad c→3php c+h c+nadh c | nad c Nicotinamide adenine dinucleotide + 3pg c 3-Phospho-D-glycerate -> h c H+ + nadh c Nicotinamide adenine dinucleotide - reduced + 3php c 3-Phosphohydroxypyruvate | cytosol | 1.1.1.95 | WP_004088695 | -
glc D c+nad c→h c+nadh c+g15lac c | nad c Nicotinamide adenine dinucleotide + glc D c D-Glucose -> h c H+ + nadh c Nicotinamide adenine dinucleotide - reduced + g15lac c D Glucono 1 5 lactone C6H10O6 | cytosol | 1.1.1.118, 1.1.1.121 | WP_004090592 | -
h2o c+2.0nad c+udpg c→3.0h c+2.0nadh c+udpglcur c | 2 nad c Nicotinamide adenine dinucleotide + udpg c UDPglucose + h2o c H2O H2O -> 3 h c H+ + 2 nadh c Nicotinamide adenine dinucleotide - reduced + udpglcur c UDP-D-glucuronate | cytosol | 1.1.1.22 | WP_072866329 | -
dxyl5p c+nad c+phthr c→co2 c+h c+2.0h2o c+nadh c+pdx5p c+pi c | phthr c O-Phospho-4-hydroxy-L-threonine + nad c Nicotinamide adenine dinucleotide + dxyl5p c 1-deoxy-D-xylulose 5-phosphate -> pi c Phosphate + h c H+ + nadh c Nicotinamide adenine dinucleotide - reduced + co2 c CO2 CO2 + pdx5p c Pyridoxine 5'-phosphate + 2 h2o c H2O H2O | cytosol | - | WP_011097821 and WP_004088321 | -
h2o c+pdx5p c→pi c+pydxn c | pdx5p c Pyridoxine 5'-phosphate + h2o c H2O H2O -> pi c Phosphate + pydxn c Pyridoxine | cytosol | 3.1.3.74 | - | -
h2o c+hisp c→histd c+pi c | hisp c L-Histidinol phosphate + h2o c H2O H2O -> pi c Phosphate + histd c L-Histidinol | cytosol | 3.1.3.15 | WP_011098289 | -
h2o c+ump c→pi c+uri c | h2o c H2O H2O + ump c UMP C9H11N2O9P -> pi c Phosphate + uri c Uridine | cytosol | 3.1.3.5 | WP_118853430 | -
atp c+gln L c+h2o c+utp c→adp c+ctp c+glu L c+2.0h c+pi c | utp c UTP C9H11N2O15P3 + atp c ATP C10H12N5O13P3 + h2o c H2O H2O + gln L c L-Glutamine -> pi c Phosphate + adp c ADP C10H12N5O10P2 + 2 h c H+ + glu L c L-Glutamate + ctp c CTP C9H12N3O14P3 | cytosol | 6.3.4.2 | WP_011097969 | -
alltt c+h2o c⇌urdglyc c+urea c | alltt c Allantoate + h2o c H2O H2O <-> urdglyc c (-)-Ureidoglycolate + urea c Urea CH4N2O | cytosol | 3.5.3.4 | - | -
fmnh2 c+2.0co2dam c→fmn c+2.0h c+2.0co1dam c | 2 co2dam c Cob(II)yrinate a,c diamide + fmnh2 c Reduced FMN -> 2 co1dam c Cob(I)yrinate a,c diamide + 2 h c H+ + fmn c FMN C17H19N4O9P | cytosol | 1.16.8.1 | - | -
h2o c+4.0ppbng c→hmbil c+4.0nh4 c | 4 ppbng c Porphobilinogen + h2o c H2O H2O -> hmbil c Hydroxymethylbilane + 4 nh4 c Ammonium | cytosol | 4.3.1.8, 2.5.1.61 | WP_011097580 | -
chor c→pphn c | chor c Chorismate -> pphn c Prephenate | cytosol | 5.4.99.5 | WP_004090404 | -
chor c+gln L c→anth c+glu L c+h c+pyr c | chor c Chorismate + gln L c L-Glutamine -> anth c Anthranilate + h c H+ + glu L c L-Glutamate + pyr c Pyruvate | cytosol | 4.1.3.27 | WP_011097769 and WP_004572824 and WP_004089531 and WP_011098319 | -
anth c+prpp c→ppi c+pran c | anth c Anthranilate + prpp c 5-Phospho-alpha-D-ribose 1-diphosphate -> pran c N-(5-Phospho-D-ribosyl)anthranilate + ppi c Diphosphate | cytosol | 2.4.2.18 | WP_011097956 | -
h2o c+phthr c→4hthr c+pi c | phthr c O-Phospho-4-hydroxy-L-threonine + h2o c H2O H2O -> 4hthr c 4-Hydroxy-L-threonine + pi c Phosphate | cytosol | 4.2.3.1 | WP_011097683 | -
atp c+leu L c+trnaleu c→amp c+leutrna c+ppi c | leu L c L-Leucine + trnaleu c TRNA(Leu) + atp c ATP C10H12N5O13P3 -> amp c AMP C10H12N5O7P + leutrna c L-Leucyl-tRNA(Leu) + ppi c Diphosphate | cytosol | 6.1.1.4 | WP_004572807 | -
fe2 c+ppp9 c→2.0h c+pheme c | ppp9 c Protoporphyrin + fe2 c Fe2+ mitochondria -> pheme c Protoheme C34H30FeN4O4 + 2 h c H+ | cytosol | 4.99.1.1 | - | -
2.0h2o c+pheme c→5.0h c+hemeD c | pheme c Protoheme C34H30FeN4O4 + 2 h2o c H2O H2O -> 5 h c H+ + hemeD_c_Heme D C34H30FeN4O6 | cytosol | - | - | -
2.0feenter c+rbflvrd c→2.0enter c+2.0fe2 c+2.0h c+ribflv c | 2 feenter c Fe-enterobactin + rbflvrd c Reduced riboflavin -> 2 h c H+ + 2 enter c Enterochelin + ribflv c Riboflavin C17H20N4O6 + 2 fe2 c Fe2+ mitochondria | cytosol | - | - | -
atp c+ribflv c→adp c+fmn c+h c | ribflv c Riboflavin C17H20N4O6 + atp c ATP C10H12N5O13P3 -> adp c ADP C10H12N5O10P2 + h c H+ + fmn c FMN C17H19N4O9P | cytosol | 2.7.1.26 | WP_004090262 | -
o2 c+dhmtp c→for c+h c+4met2obut c | dhmtp c 1,2-Dihydroxy-5-(methylthio)pent-1-en-3-one + o2 c O2 O2 -> 4met2obut c 4-Methylthio-2-oxobutanoate + for c Formate + h c H+ | cytosol | 1.13.11.54 | - | -
nadph c+2.0no c+2.0o2 c→h c+nadp c+2.0no3 c | nadph c Nicotinamide adenine dinucleotide phosphate - reduced + 2 no c Nitric oxide + 2 o2 c O2 O2 -> h c H+ + nadp c Nicotinamide adenine dinucleotide phosphate + 2 no3 c Nitrate | cytosol | 1.14.12.17 | WP_011098151 | -
nadph c+fol c→dhf c+nadp c | nadph c Nicotinamide adenine dinucleotide phosphate - reduced + fol c Folate -> nadp c Nicotinamide adenine dinucleotide phosphate + dhf c 7,8-Dihydrofolate | cytosol | 1.5.1.3 | WP_004091032 | -
atp c+skm c→adp c+h c+skm5p c | skm c Shikimate + atp c ATP C10H12N5O13P3 -> adp c ADP C10H12N5O10P2 + h c H+ + skm5p c Shikimate 5-phosphate | cytosol | 2.7.1.71 | WP_004089637 | -
atp c+pro L c+trnapro c→amp c+ppi c+protrna c | trnapro c TRNA(Pro) + pro L c L-Proline + atp c ATP C10H12N5O13P3 -> amp c AMP C10H12N5O7P + protrna c L-Prolyl-tRNA(Pro) + ppi c Diphosphate | cytosol | 6.1.1.15 | WP_011098208 | -
suchms c+ch4s c→h c+met L c+succ c | suchms c O-Succinyl-L-homoserine + ch4s c Methanethiol CH4S -> h c H+ + met L c L-Methionine + succ c Succinate | cytosol | 4.2.99.9 | WP_042466345 | -
h2o c+succoa c+thdp c→coa c+sl2a6o c | thdp c 2,3,4,5-Tetrahydrodipicolinate + succoa c Succinyl-CoA + h2o c H2O H2O -> sl2a6o c N-Succinyl-2-L-amino-6-oxoheptanedioate + coa c Coenzyme A | cytosol | 2.3.1.117 | WP_004090578 | -
indole c+ser L c→h2o c+trp L c | indole c Indole + ser L c L-Serine -> trp L c L-Tryptophan + h2o c H2O H2O | cytosol | 4.2.1.122, 4.2.1.20 | WP_004091208 and WP_004087601 | -
3ig3p c+ser L c→g3p c+h2o c+trp L c | ser L c L-Serine + 3ig3p c C'-(3-Indolyl)-glycerol 3-phosphate -> g3p c Glyceraldehyde 3-phosphate + trp L c L-Tryptophan + h2o c H2O H2O | cytosol | 4.2.1.20 | WP_004091208 and WP_004087601 | -
air c+atp c+co2 c+h2o c→5aizc c+adp c+2.0h c+pi c | co2 c CO2 CO2 + air c 5-amino-1-(5-phospho-D-ribosyl)imidazole + atp c ATP C10H12N5O13P3 + h2o c H2O H2O -> pi c Phosphate + adp c ADP C10H12N5O10P2 + 2 h c H+ + 5aizc c 5-amino-1-(5-phospho-D-ribosyl)imidazole-4-carboxylate | cytosol | - | WP_004089781 and WP_004087936 | -
air c+atp c+hco3 c→5caiz c+adp c+h c+pi c | air c 5-amino-1-(5-phospho-D-ribosyl)imidazole + atp c ATP C10H12N5O13P3 + hco3 c Bicarbonate -> pi c Phosphate + adp c ADP C10H12N5O10P2 + h c H+ + 5caiz c 5-phosphoribosyl-5-carboxyaminoimidazole | cytosol | 6.3.4.18 | WP_004089781 | -
10fthf c+h2o c→for c+h c+thf c | h2o c H2O H2O + 10fthf c 10-Formyltetrahydrofolate -> for c Formate + h c H+ + thf c 5,6,7,8-Tetrahydrofolate | cytosol | 3.5.1.10 | WP_011098099 | -
LalaDgluMdap c+atp c+uamr c→adp c+h c+pi c+ugmd c | uamr c UDP-N-acetylmuramate + LalaDgluMdap c L-alanine-D-glutamate-meso-2,6-diaminoheptanedioate + atp c ATP C10H12N5O13P3 -> pi c Phosphate + adp c ADP C10H12N5O10P2 + h c H+ + ugmd c UDP-N-acetylmuramoyl-L-alanyl-D-gamma-glutamyl-meso-2,6-diaminopimelate | cytosol | - | WP_004085093 or WP_011098027 | -
LalaDgluMdapDala c+atp c+uamr c→adp c+h c+pi c+um4p c | uamr c UDP-N-acetylmuramate + LalaDgluMdapDala c L-alanine-D-glutamate-meso-2,6-diaminoheptanedioate-D-alanine + atp c ATP C10H12N5O13P3 -> pi c Phosphate + adp c ADP C10H12N5O10P2 + h c H+ + um4p c UDP-N-acetylmuramoyl-L-alanyl-D-gamma-glutamyl-meso-2,6-diaminopimelate-D-alanine | cytosol | - | WP_004085093 or WP_011098027 | -
frdp c+5.0ipdp c→octdp c+5.0ppi c | frdp c Farnesyl diphosphate + 5 ipdp c Isopentenyl diphosphate -> 5 ppi c Diphosphate + octdp c All-trans-Octaprenyl diphosphate | cytosol | 2.5.1.90 | WP_011098351 | -
4hbz c+octdp c→3ophb c+ppi c | 4hbz c 4-Hydroxybenzoate + octdp c All-trans-Octaprenyl diphosphate -> ppi c Diphosphate + 3ophb c 3-Octaprenyl-4-hydroxybenzoate | cytosol | 2.5.1.39 | WP_012382557 | -
7.0ipdp c+tcggrpp c→7.0ppi c+dtpcudcpp c | 7 ipdp c Isopentenyl diphosphate + tcggrpp c Trans trans cis Geranylgeranyl pyrophosphate C20H33O7P2 -> 7 ppi c Diphosphate + dtpcudcpp c Di trans poly cis Undecaprenyl diphosphate C55H89O7P2 | cytosol | - | WP_012382601 | -
accoa c+h2o c+oaa c→cit c+coa c+h c | accoa c Acetyl-CoA + oaa c Oxaloacetate + h2o c H2O H2O -> h c H+ + cit c Citrate + coa c Coenzyme A | cytosol | 2.3.3.3, 2.3.3.1, 2.3.3.16 | WP_004087963 | -
cit c⇌acon C c+h2o c | cit c Citrate <-> acon C c Cis-Aconitate + h2o c H2O H2O | cytosol | 4.2.1.3 | WP_004090323 or WP_014607527 | -
acon C c+h2o c⇌icit c | acon C c Cis-Aconitate + h2o c H2O H2O <-> icit c Isocitrate | cytosol | 4.2.1.3 | WP_004090323 or WP_014607527 | -
cit c⇌icit c | cit c Citrate <-> icit c Isocitrate | cytosol | 4.2.1.3 | WP_004090323 | -
accoa c+atp c+hco3 c→adp c+h c+malcoa c+pi c | accoa c Acetyl-CoA + atp c ATP C10H12N5O13P3 + hco3 c Bicarbonate -> pi c Phosphate + adp c ADP C10H12N5O10P2 + h c H+ + malcoa c Malonyl CoA C24H33N7O19P3S | cytosol | 6.4.1.2 | WP_011097582 and WP_004089945 and WP_004572946 and WP_004088953 | -
3hmrsACP c→h2o c+tmrs2eACP c | 3hmrsACP c (R)-3-Hydroxytetradecanoyl-[acyl-carrier protein] -> h2o c H2O H2O + tmrs2eACP c Trans-Tetradec-2-enoyl-[acyl-carrier protein] | cytosol | 2.3.1.86, 2.3.1.85, 4.2.1.59, 4.2.1.61 | WP_004087782 or WP_004090967 | -
amet c+dtbt c+s c→btn c+dad 5 c+h c+met L c | dtbt c Dethiobiotin + amet c S-Adenosyl-L-methionine + s c Sulfur -> h c H+ + btn c Biotin + met L c L-Methionine + dad 5 c 5'-Deoxyadenosine | cytosol | 2.8.1.6 | WP_004089101 | -
2.0amet c+uppg3 c→2.0ahcys c+dscl c+h c | uppg3 c Uroporphyrinogen III + 2 amet c S-Adenosyl-L-methionine -> 2 ahcys c S-Adenosyl-L-homocysteine + h c H+ + dscl c Dihydrosirohydrochlorin | cytosol | 2.1.1.107 | WP_004087438 | -
2dmmq8 c+amet c→ahcys c+h c+mqn8 c | 2dmmq8 c 2-Demethylmenaquinone 8 + amet c S-Adenosyl-L-methionine -> ahcys c S-Adenosyl-L-homocysteine + h c H+ + mqn8 c Menaquinone 8 | cytosol | - | WP_004086411 | -
dhor S c+mqn8 c→mql8 c+orot c | mqn8 c Menaquinone 8 + dhor S c (S)-Dihydroorotate -> mql8 c Menaquinol 8 + orot c Orotate C5H3N2O4 | cytosol | - | WP_004084759 | -
asp L c+mqn8 c→h c+iasp c+mql8 c | mqn8 c Menaquinone 8 + asp L c L-Aspartate -> mql8 c Menaquinol 8 + h c H+ + iasp c Iminoaspartate | cytosol | - | WP_004088215 or WP_004087672 | -
mal L c+mqn8 c→mql8 c+oaa c | mqn8 c Menaquinone 8 + mal L c L-Malate -> mql8 c Menaquinol 8 + oaa c Oxaloacetate | cytosol | - | WP_012382641 | -
2dmmql8 c+amet c→ahcys c+h c+mql8 c | 2dmmql8 c 2-Demethylmenaquinol 8 + amet c S-Adenosyl-L-methionine -> ahcys c S-Adenosyl-L-homocysteine + mql8 c Menaquinol 8 + h c H+ | cytosol | 2.1.1.163 | WP_004086411 | -
ametam c+ptrc c→5mta c+h c+spmd c | ametam c S-Adenosylmethioninamine + ptrc c Putrescine -> h c H+ + spmd c Spermidine + 5mta c 5-Methylthioadenosine | cytosol | 2.5.1.16 | WP_004090129 | -
glyc3p c+q8 c→dhap c+q8h2 c | glyc3p c Glycerol 3-phosphate + q8 c Ubiquinone-8 -> q8h2 c Ubiquinol-8 + dhap c Dihydroxyacetone phosphate | cytosol | - | WP_004572951 | -
cdpdtdecg c+glyc3p c→cmp c+h c+pgp140 c | cdpdtdecg c CDP-1,2-ditetradecanoylglycerol + glyc3p c Glycerol 3-phosphate -> h c H+ + cmp c CMP C9H12N3O8P + pgp140 c Phosphatidylglycerophosphate (ditetradecanoyl, n-C14:0) | cytosol | - | WP_004088424 | -
cdpdodec11eg c+glyc3p c→cmp c+h c+pgp181 c | glyc3p c Glycerol 3-phosphate + cdpdodec11eg c CDP-1,2-dioctadec-11-enoylglycerol -> pgp181 c Phosphatidylglycerophosphate (dioctadec-11-enoyl, n-C18:1) + h c H+ + cmp c CMP C9H12N3O8P | cytosol | 2.7.8.5 | WP_004088424 | -
glyc3p c+octeACP c→1odec11eg3p c+ACP c | glyc3p c Glycerol 3-phosphate + octeACP c Cis-octadec-11-enoyl-[acyl-carrier protein] (n-C18:1) -> ACP c Acyl carrier protein + 1odec11eg3p c 1-octadec-11-enoyl-sn-glycerol 3-phosphate | cytosol | 2.3.1.15 | WP_004089024 | -
cdpdddecg c+glyc3p c→cmp c+h c+pgp120 c | glyc3p c Glycerol 3-phosphate + cdpdddecg c CDP-1,2-didodecanoylglycerol -> h c H+ + cmp c CMP C9H12N3O8P + pgp120 c Phosphatidylglycerophosphate (didodecanoyl, n-C12:0) | cytosol | 2.7.8.5 | WP_004088424 | -
glyc3p c+tdeACP c→1tdec7eg3p c+ACP c | tdeACP c Cis-tetradec-7-enoyl-[acyl-carrier protein] (n-C14:1) + glyc3p c Glycerol 3-phosphate -> 1tdec7eg3p c 1-tetradec-7-enoyl-sn-glycerol 3-phosphate + ACP c Acyl carrier protein | cytosol | 2.3.1.15 | WP_004089024 | -
cdpdhdec9eg c+glyc3p c→cmp c+h c+pgp161 c | cdpdhdec9eg c CDP-1,2-dihexadec-9-enoylglycerol + glyc3p c Glycerol 3-phosphate -> h c H+ + cmp c CMP C9H12N3O8P + pgp161 c Phosphatidylglycerophosphate (dihexadec-9-enoyl, n-C16:1) | cytosol | 2.7.8.5 | WP_004088424 | -
glyc3p c+myrsACP c→1tdecg3p c+ACP c | glyc3p c Glycerol 3-phosphate + myrsACP c Myristoyl-ACP (n-C14:0ACP) -> ACP c Acyl carrier protein + 1tdecg3p c 1-tetradecanoyl-sn-glycerol 3-phosphate | cytosol | 2.3.1.15 | WP_004089024 | -
cdpdtdec7eg c+glyc3p c→cmp c+h c+pgp141 c | glyc3p c Glycerol 3-phosphate + cdpdtdec7eg c CDP-1,2-ditetradec-7-enoylglycerol -> h c H+ + cmp c CMP C9H12N3O8P + pgp141 c Phosphatidylglycerophosphate (ditetradec-7-enoyl, n-C14:1) | cytosol | - | WP_004088424 | -
glyc3p c+palmACP c→1hdecg3p c+ACP c | glyc3p c Glycerol 3-phosphate + palmACP c Palmitoyl-ACP (n-C16:0ACP) -> 1hdecg3p c 1-hexadecanoyl-sn-glycerol 3-phosphate + ACP c Acyl carrier protein | cytosol | 2.3.1.15 | WP_004089024 | -
cdpdodecg c+glyc3p c→cmp c+h c+pgp180 c | glyc3p c Glycerol 3-phosphate + cdpdodecg c CDP-1,2-dioctadecanoylglycerol -> h c H+ + cmp c CMP C9H12N3O8P + pgp180 c Phosphatidylglycerophosphate (dioctadecanoyl, n-C18:0) | cytosol | 2.7.8.5 | WP_004088424 | -
uacgam c+uaAgla c→h c+udp c+uaaAgla c | uacgam c UDP-N-acetyl-D-glucosamine + uaAgla c Undecaprenyl-diphospho-N-acetylmuramoyl-L-alanyl-D-glutamyl-L-lysyl-D-alanyl-D-alanine -> h c H+ + uaaAgla c Undecaprenyl-diphospho-N-acetylmuramoyl-(N-acetylglucosamine)-L-alanyl-D-glutamyl-L-lysyl-D-alanyl-D-alanine + udp c UDP C9H11N2O12P2 | cytosol | 2.4.1.227 | WP_004090609 | -
uacgam c⇌uacgala c | uacgam c UDP-N-acetyl-D-glucosamine <-> uacgala_c_UDP N acetyl D galactosamine C17H25N3O17P2 | cytosol | 5.1.3.2, 5.1.3.7 | WP_004090024 or WP_004088816 | -
2400.0uacgam c+2400.0cdpglyc c+d12dg BS c→2400.0cmp c+4800.0h c+2400.0udp c+lipo2 24 BS c | 2400 cdpglyc c CDPglycerol C12H19N3O13P2 + d12dg BS c Diglucosyl 1 2 diacylglycerol C4636H8672O1500 + 2400 uacgam c UDP-N-acetyl-D-glucosamine -> 4800 h c H+ + 2400 cmp c CMP C9H12N3O8P + 2400 udp c UDP C9H11N2O12P2 + lipo2 24 BS c Lipoteichoic acid n24 linked N acetyl D glucosamine C31036H54272N2400O25500P2400 | cytosol | - | - | -
h2o c+u3aga c→ac c+u3hga c | u3aga c UDP-3-O-(3-hydroxytetradecanoyl)-N-acetylglucosamine + h2o c H2O H2O -> ac c Acetate + u3hga c UDP-3-O-(3-hydroxytetradecanoyl)-D-glucosamine | cytosol | 3.5.1.108 | WP_004087995 | -
arg L c+atp c+trnaarg c→amp c+argtrna c+ppi c | trnaarg c TRNA(Arg) + arg L c L-Arginine + atp c ATP C10H12N5O13P3 -> amp c AMP C10H12N5O7P + argtrna c L-Arginyl-tRNA(Arg) + ppi c Diphosphate | cytosol | 6.1.1.19 | WP_004083920 | -
dcamp c⇌amp c+fum c | dcamp c N6-(1,2-Dicarboxyethyl)-AMP <-> amp c AMP C10H12N5O7P + fum c Fumarate | cytosol | 4.3.2.2 | WP_011097927 | -
25aics c⇌aicar c+fum c | 25aics c (S)-2-[5-Amino-1-(5-phospho-D-ribosyl)imidazole-4-carboxamido]succinate <-> aicar c 5-Amino-1-(5-Phospho-D-ribosyl)imidazole-4-carboxamide + fum c Fumarate | cytosol | 4.3.2.2 | WP_011097927 | -
asp L c+fum c→h c+iasp c+succ c | fum c Fumarate + asp L c L-Aspartate -> h c H+ + succ c Succinate + iasp c Iminoaspartate | cytosol | - | WP_004088215 or WP_004087672 | -
fum c+h2o c⇌mal L c | fum c Fumarate + h2o c H2O H2O <-> mal L c L-Malate | cytosol | 4.2.1.2 | WP_011098038 or WP_004088166 | -
mal L c+q8 c→oaa c+q8h2 c | mal L c L-Malate + q8 c Ubiquinone-8 -> oaa c Oxaloacetate + q8h2 c Ubiquinol-8 | cytosol | - | WP_012382641 | -
gln L c+h2o c+prpp c→glu L c+ppi c+pram c | prpp c 5-Phospho-alpha-D-ribose 1-diphosphate + h2o c H2O H2O + gln L c L-Glutamine -> glu L c L-Glutamate + ppi c Diphosphate + pram c 5-Phospho-beta-D-ribosylamine | cytosol | 2.4.2.14 | WP_004087598 | -
atp c+prpp c→ppi c+prbatp c | prpp c 5-Phospho-alpha-D-ribose 1-diphosphate + atp c ATP C10H12N5O13P3 -> ppi c Diphosphate + prbatp c 1-(5-Phosphoribosyl)-ATP | cytosol | 2.4.2.17 | WP_010892647 | -
h2o c+prbatp c→h c+ppi c+prbamp c | prbatp c 1-(5-Phosphoribosyl)-ATP + h2o c H2O H2O -> h c H+ + prbamp c 1-(5-Phosphoribosyl)-AMP + ppi c Diphosphate | cytosol | 3.6.1.31 | WP_011098232 | -
h2o c+prbamp c→prfp c | prbamp c 1-(5-Phosphoribosyl)-AMP + h2o c H2O H2O -> prfp c 1-(5-Phosphoribosyl)-5-[(5-phosphoribosylamino)methylideneamino]imidazole-4-carboxamide | cytosol | 3.5.4.19 | WP_011098232 | -
prfp c⇌prlp c | prfp c 1-(5-Phosphoribosyl)-5-[(5-phosphoribosylamino)methylideneamino]imidazole-4-carboxamide <-> prlp c 5-[(5-phospho-1-deoxyribulos-1-ylamino)methylideneamino]-1-(5-phosphoribosyl)imidazole-4-carboxamide | cytosol | 5.3.1.16 | WP_014607601 | -
gln L c+prlp c→aicar c+eig3p c+glu L c+h c | prlp c 5-[(5-phospho-1-deoxyribulos-1-ylamino)methylideneamino]-1-(5-phosphoribosyl)imidazole-4-carboxamide + gln L c L-Glutamine -> aicar c 5-Amino-1-(5-Phospho-D-ribosyl)imidazole-4-carboxamide + h c H+ + glu L c L-Glutamate + eig3p c D-erythro-1-(Imidazol-4-yl)glycerol 3-phosphate | cytosol | - | WP_004089217 and WP_011098001 | -
eig3p c→h2o c+imacp c | eig3p c D-erythro-1-(Imidazol-4-yl)glycerol 3-phosphate -> imacp c 3-(Imidazol-4-yl)-2-oxopropyl phosphate + h2o c H2O H2O | cytosol | 4.2.1.19 | WP_011098289 | -
atp c+thmmp c→adp c+thmpp c | thmmp c Thiamin monophosphate + atp c ATP C10H12N5O13P3 -> adp c ADP C10H12N5O10P2 + thmpp c Thiamine diphosphate | cytosol | 2.7.4.16 | WP_011098117 | -
2400.0udpg c+2400.0cdpglyc c+d12dg BS c→2400.0cmp c+4800.0h c+2400.0udp c+lipo1 24 BS c | 2400 cdpglyc c CDPglycerol C12H19N3O13P2 + d12dg BS c Diglucosyl 1 2 diacylglycerol C4636H8672O1500 + 2400 udpg c UDPglucose -> 4800 h c H+ + lipo1 24 BS c Lipoteichoic acid n24 linked glucose substituted C26236H47072O25500P2400 + 2400 cmp c CMP C9H12N3O8P + 2400 udp c UDP C9H11N2O12P2 | cytosol | - | - | -
udpg c+0.0112dgr LLA c→h c+udp c+0.01m12dg LLA c | 0.01 12dgr LLA c 1 2 diacylglycerol lactis specific + udpg c UDPglucose -> h c H+ + udp c UDP C9H11N2O12P2 + 0.01 m12dg LLA c Monoglucosyl 1 2 diacylglycerol | cytosol | - | WP_004090609 | -
udpg c+0.01m12dg LLA c→h c+udp c+0.01d12dg LLA c | udpg c UDPglucose + 0.01 m12dg LLA c Monoglucosyl 1 2 diacylglycerol -> h c H+ + 0.01 d12dg LLA c Diglucosyl 1 2 diacylglycerol + udp c UDP C9H11N2O12P2 | cytosol | - | WP_004090609 | -
0.01d12dg LLA c+0.16pg LLA c→0.1612dgr LLA c+0.01LTA LLA c | 0.01 d12dg LLA c Diglucosyl 1 2 diacylglycerol + 0.16 pg LLA c Phospatidylglycerol Lactis specific -> 0.16 12dgr LLA c 1 2 diacylglycerol lactis specific + 0.01 LTA LLA c Lipoteichoic acid n16 Lactis specific | cytosol | - | - | -
h2o c+pppi c→h c+pi c+ppi c | pppi c Inorganic triphosphate + h2o c H2O H2O -> pi c Phosphate + h c H+ + ppi c Diphosphate | cytosol | 3.6.1.25 | WP_118853430 or WP_004088687 | -
alaala c+atp c+uAgl c→adp c+pi c+uAgla c | alaala c D-Alanyl-D-alanine + uAgl c UDP-N-acetylmuramoyl-L-alanyl-D-glutamyl-L-lysine + atp c ATP C10H12N5O13P3 -> pi c Phosphate + adp c ADP C10H12N5O10P2 + uAgla c UDP-N-acetylmuramoyl-L-alanyl-D-glutamyl-L-lysyl-D-alanyl-D-alanine | cytosol | 6.3.2.10 | WP_004088267 | -
udcpp c+uAgla c→ump c+uaAgla c | udcpp c Undecaprenyl phosphate + uAgla c UDP-N-acetylmuramoyl-L-alanyl-D-glutamyl-L-lysyl-D-alanyl-D-alanine -> ump c UMP C9H11N2O9P + uaAgla c Undecaprenyl-diphospho-N-acetylmuramoyl-L-alanyl-D-glutamyl-L-lysyl-D-alanyl-D-alanine | cytosol | 2.7.8.13 | WP_011098240 | -
h2o c+pmtcoa c→coa c+h c+hdca c | h2o c H2O H2O + pmtcoa c Palmitoyl-CoA (n-C16:0CoA) -> h c H+ + hdca c Hexadecanoate (n-C16:0) + coa c Coenzyme A | cytosol | 3.1.2.22, 3.1.2.2 | WP_004089087 | -
atp c+phe L c+trnaphe c→amp c+phetrna c+ppi c | trnaphe c TRNA(Phe) + phe L c L-Phenylalanine + atp c ATP C10H12N5O13P3 -> amp c AMP C10H12N5O7P + phetrna c L-Phenylalanyl-tRNA(Phe) + ppi c Diphosphate | cytosol | 6.1.1.20 | WP_011097819 and WP_004087907 | -
atp c+gln L c+trnagln c→amp c+glntrna c+ppi c | trnagln c TRNA(Gln) + atp c ATP C10H12N5O13P3 + gln L c L-Glutamine -> amp c AMP C10H12N5O7P + ppi c Diphosphate + glntrna c L-Glutaminyl-tRNA(Gln) | cytosol | 6.1.1.18 | WP_004090430 | -
2.0atp c+2.0gln L c+h2o c+cobya c→2.0adp c+2.0glu L c+h c+ppi c+co2dam c | cobya c Cobyrinate + 2 atp c ATP C10H12N5O13P3 + h2o c H2O H2O + 2 gln L c L-Glutamine -> 2 adp c ADP C10H12N5O10P2 + h c H+ + co2dam c Cob(II)yrinate a,c diamide + 2 glu L c L-Glutamate + ppi c Diphosphate | cytosol | - | - | -
2.0atp c+gln L c+h2o c+hco3 c→2.0adp c+cbp c+glu L c+2.0h c+pi c | 2 atp c ATP C10H12N5O13P3 + h2o c H2O H2O + hco3 c Bicarbonate + gln L c L-Glutamine -> pi c Phosphate + 2 adp c ADP C10H12N5O10P2 + 2 h c H+ + glu L c L-Glutamate + cbp c Carbamoyl phosphate | cytosol | 6.3.5.5 | WP_012382597 or WP_011098259 or (WP_012382597 and WP_011098259) | -
asp L c+atp c+gln L c+h2o c→amp c+asn L c+glu L c+h c+ppi c | asp L c L-Aspartate + atp c ATP C10H12N5O13P3 + h2o c H2O H2O + gln L c L-Glutamine -> amp c AMP C10H12N5O7P + h c H+ + glu L c L-Glutamate + asn L c L-Asparagine + ppi c Diphosphate | cytosol | 6.3.5.4 | WP_004089991 | -
asn L c+atp c+trnaasn c→amp c+asntrna c+ppi c | trnaasn c TRNA Asn C10H17O10PR2 + asn L c L-Asparagine + atp c ATP C10H12N5O13P3 -> amp c AMP C10H12N5O7P + asntrna c L-Asparaginyl-tRNA(Asn) + ppi c Diphosphate | cytosol | 6.1.1.22 | WP_011098220 | -
acgam6p c+h2o c→ac c+gam6p c | h2o c H2O H2O + acgam6p c N-Acetyl-D-glucosamine 6-phosphate -> ac c Acetate + gam6p c D-Glucosamine 6-phosphate | cytosol | 3.5.1.25 | WP_011097539 | -
h2o c+rhcys c→hcys L c+rib D c | rhcys c S-Ribosyl-L-homocysteine + h2o c H2O H2O -> hcys L c L-Homocysteine + rib D c D-Ribose | cytosol | 4.4.1.21 | - | -